One subsystem of EMBL GEMs Lactobacillus hilgardii DSM 20176 ATCC 8290, a genome-scale metabolic model of Lactobacillus hilgardii DSM 20176 ATCC 8290: 3 reactions and 4 genes.
The model file names no subsystems; reactions are grouped by the subsystem or pathway that their identifiers have in BiGG, VMH, KEGG or MetaCyc, so a group may be only a fragment of its pathway.

reaction | equation | compartment | EC | gene rule | PMID
Glutamine synthetase | ATP + L-Glutamate + Ammonium → ADP + L-Glutamine + H+ + Phosphate | cytosol | 6.3.1.2 | WP_003560688.1 | -
Glutamate synthase (NADPH) | 2-Oxoglutarate + L-Glutamine + H+ + Nicotinamide adenine dinucleotide phosphate - reduced → 2 L-Glutamate + Nicotinamide adenine dinucleotide phosphate | cytosol | 1.4.1.13 | WP_003634593.1 and WP_003634595.1 | -
Glutamate dehydrogenase (NADP) | L-Glutamate + H2O + Nicotinamide adenine dinucleotide phosphate ⇌ 2-Oxoglutarate + H+ + Nicotinamide adenine dinucleotide phosphate - reduced + Ammonium | cytosol | 1.4.1.4 | gdhA [WP_003551212_1] | -

Genes: WP_003560688.1, gdhA, WP_003634593.1, WP_003634595.1

Subsystem: Glutamate metabolism